Inositol phosphate metabolism in Providencia alcalifaciens PAL 1
Subsystem of AGORA2 Providencia alcalifaciens PAL 1, a genome-scale metabolic model of Providencia alcalifaciens PAL 1, version 2.01. It holds 3 reactions and 1 gene.
Reactions are grouped by the subsystem they have in other AGORA2 strains.

reaction | equation | compartment | EC | gene rule | PMID
Myo-Inositol 1-Phosphatase | H2O + 1D-myo-inositol 1-phosphate(2-) -> myo-inositol + phosphate | cytoplasm | 3.1.3.25 | HMPREF1566_RS00855 | -
Myo-Inositol 3-Phosphatase | H2O + 1D-myo-inositol 3-phosphate(2-) -> myo-inositol + phosphate | cytoplasm | 3.1.3.25 | HMPREF1566_RS00855 | -
Myo-Inositol 4-Phosphatase | H2O + 1D-myo-inositol 4-phosphate(2-) -> myo-inositol + phosphate | cytoplasm | 3.1.3.25 | HMPREF1566_RS00855 | -